Path2Models BMID000000141045: Galactose metabolism
Organism: Mesoplasma florum (strain ATCC 33453 / NBRC 100688 / NCTC 11704 / L1)
8 reactions and 4 genes.
The model assigns no subsystems; reactions are grouped by the KEGG pathway of their KEGG reaction, so a group may be only a fragment of its pathway. Arrows are two-way because the pipeline did not curate directions.

- H(+) + alpha-D-glucose 6-phosphate(2-) + ADP <-> ATP + alpha-D-glucose in the intracellular. ATP:alpha-D-glucose 6-phosphotransferase (EC 2.7.1.1, 2.7.1.2), encoded by MFL_RS02640 [Mfl497].
- H2O + alpha-D-glucose 6-phosphate(2-) <-> phosphate + alpha-D-glucose in the intracellular. alpha-D-Glucose 6-phosphate phosphohydrolase (EC 3.1.3.9), encoded by MFL_RS02640 [Mfl497].
- H(+) + D-tagatose 1,6-bisphosphate + ADP <-> ATP + D-tagatofuranose 6-phosphate(2-) in the intracellular. ATP:D-tagatose-6-phosphate 1-phosphotransferase (EC 2.7.1.11, 2.7.1.144, 2.7.1.145, 2.7.1.56), encoded by pfkA [Mfl174].
- 2 H(+) + D-tagatose 1,6-bisphosphate + CDP <-> CTP(3-) + D-tagatofuranose 6-phosphate(2-) in the intracellular. CTP:D-Tagatose 6-phosphate 1-phosphotransferase (EC 2.7.1.11), encoded by pfkA [Mfl174].
- 2 H(+) + D-tagatose 1,6-bisphosphate + UDP <-> UTP (3-) + D-tagatofuranose 6-phosphate(2-) in the intracellular. UTP:D-Tagatose 6-phosphate 1-phosphotransferase (EC 2.7.1.11), encoded by pfkA [Mfl174].
- 2 H(+) + D-tagatose 1,6-bisphosphate + IDP <-> ITP(3-) + D-tagatofuranose 6-phosphate(2-) in the intracellular. ITP:D-Tagatose 6-phosphate 1-phosphotransferase (EC 2.7.1.11), encoded by pfkA [Mfl174].
- stachyose + H2O <-> beta-D-fructofuranose + manninotriose in the intracellular. Stachyose fructohydrolase (EC 3.2.1.26), encoded by MFL_RS02775 [Mfl515] or MFL_RS02835 [Mfl526].
- H2O + raffinose <-> melibiose + beta-D-fructofuranose in the intracellular. Raffinose fructohydrolase (EC 3.2.1.26), encoded by MFL_RS02775 [Mfl515] or MFL_RS02835 [Mfl526].